One subsystem of AGORA2 Akkermansia sp KLE1798, a genome-scale metabolic model of Akkermansia sp KLE1798, version 2.01: 13 reactions and 11 genes.

- Acetaldehyde + CoA + NAD+ <-> Acetyl-CoA + H+ + NADH in the cytosol. acetaldehyde dehydrogenase (acetylating) (EC 1.2.1.10), no gene assigned.
- Acetyl-CoA + CO2 + Reduced ferredoxin <-> CoA + Oxidized ferredoxin + H+ + Pyruvate in the cytosol. Pyruvate-flavodoxin oxidoreductase (EC 1.2.7.-) (EC 1.2.7.1), encoded by HMPREF3039_RS04585.
- D-lactate + NAD+ <-> H+ + NADH + Pyruvate in the cytosol. D-Lactate Dehydrogenase (EC 1.1.1.28), encoded by HMPREF3039_RS04435.
- CoA + Pyruvate -> Acetyl-CoA + Formate in the cytosol. pyruvate formate lyase (EC 2.3.1.54), encoded by HMPREF3039_RS06035 or HMPREF3039_RS06030.
- Acetyl-CoA + phosphate <-> Acetyl phosphate + CoA in the cytosol. phosphotransacetylase (EC 2.3.1.8), no gene assigned.
- Acetate + ATP <-> Acetyl phosphate + ADP in the cytosol. acetate kinase (EC 2.7.2.1), no gene assigned.
- H2O + Pyruvate + Ubiquinone-8 -> Acetate + CO2 + Ubiquinol-8 in the cytosol. pyruvate oxidase (EC 1.2.2.2), encoded by HMPREF3039_RS03870.
- CO2 + NADH + Succinyl-CoA -> 2-Oxoglutarate + CoA + NAD+ in the cytosol. 2-Oxogluterate synthase (EC 1.2.4.2, 1.8.1.4, 2.3.1.61), encoded by HMPREF3039_RS01955 or HMPREF3039_RS01960.
- D-Glyceraldehyde + H+ + NADH <-> Glycerol + NAD+ in the cytosol. alcohol dehydrogenase (glycerol) (EC 1.1.1.1), encoded by HMPREF3039_RS11425 or HMPREF3039_RS00790.
- butanol + NAD+ <-> Butanal + H+ + NADH in the cytosol. alcohol dehydrogenase (butanol) (EC 1.1.1.-), encoded by unknown gene and HMPREF3039_RS06210.
- 2 Ferricytochrome c + D-lactate -> 2 Ferrocytochrome C + 2 H+ + Pyruvate in the cytosol. D-Lactate dehydrogenase irreversible (EC 1.1.2.4, 1.1.2.5), encoded by HMPREF3039_RS04435.
- D-lactate + Ubiquinone-8 -> Pyruvate + Ubiquinol-8 in the cytosol. D-lactate dehydrogenase (EC 1.1.2.4), encoded by HMPREF3039_RS04435.
- L-malate + NADP+ -> CO2 + NADPH + Pyruvate in the cytosol. Malic Enzyme (NADP) (EC 1.1.1.40), encoded by HMPREF3039_RS00990.

Genes: HMPREF3039_RS01955, HMPREF3039_RS01960, HMPREF3039_RS11425, HMPREF3039_RS00790, HMPREF3039_RS06210, HMPREF3039_RS04435, HMPREF3039_RS00990, HMPREF3039_RS06035, HMPREF3039_RS06030, HMPREF3039_RS04585, HMPREF3039_RS03870

Subsystem: Pyruvate metabolism